LPL_RA7 (Devlin-Moyer/macaw): sucrose degradation I (sucrose phosphotransferase)
Organism: Lactiplantibacillus plantarum WCFS1
3 reactions and 4 genes.

reaction | equation | compartment | EC | gene rule | PMID
SUCROSEPHOSPHO-RXN: Enzyme IIscr | Hpr-pi-phospho-L-histidines + sucrose → sucrose 6G-phosphate + -His- | system | 2.7.1.211 | lp_0185 | -
3.2.1.26-RXN: sucrose-6-phosphate hydrolase;sucrase;sucrose hydrolase | sucrose 6G-phosphate + H2O → beta-D-fructofuranose + beta-D-glucose 6-phosphate | system | - | lp_0187 | -
FRUCTOKINASE-RXN: manno(fructo)kinase;fructokinase;ATP:D-fructose 6-phosphotransferase | ATP + beta-D-fructofuranose → ADP + beta-D-fructofuranose 6-phosphate + H+ | system | 2.7.1.4 | lp_0184 or lp_3637 | -